iPfu, Genome-scale metabolic model of Pyrococcus furiosus Strain DSM 3638 (zhanglab/GEM-iPfu): genome-scale metabolic model of an organism or community that the file does not name
File 51f3bbf9_propanol_FDH_CODH.sbml in the GitHub repository zhanglab/GEM-iPfu.

The model has 768 reactions, 789 metabolites and 600 genes. Metabolites by compartment: cytosol 659, extracellular space 130.

Subsystems (reactions, genes):
- Reactions with no subsystem: 129, 115
- Exchange and demand reactions: 80, 0
- "Transport": 77, 132
- "Nucleotide metabolism": 52, 33
- "Branch-chain amino acids metabolism, Valine, leucine and isoleucine metabolism": 24, 18
- "Central Metabolism": 23, 19
- "Lipid metabolism": 22, 17
- "Vitamins Cofactor Biosynthesis": 21, 17
- "Aromatic amino acid biosynthesis, Phenylalanine, tyrosine and tryptophan biosynthesis": 17, 17
- "Cysteine and methionine metabolism": 15, 16
- "Central carbon metabolism, Glycolysis or Gluconeogenesis": 15, 14
- "Aromatic amino acids metabolism, Tyrosine, Tryptophan and Phenylalanine Metabolism": 15, 14
- "Folate biosynthesis": 11, 5
- "Polyamine biosynthesis": 10, 5
- "Lysine biosynthesis": 10, 15
- "Histidine metabolism": 10, 9
- "Starch and sucrose metabolism": 9, 3
- "Alanine and Aspartate Metabolism": 9, 10
- "Biosynthesis of compatible solute": 9, 8
- "Biomass": 8, 0
- "Central carbon metabolism, Pentose bisphosphate pathway": 8, 6
- "Nicotinate and Nicotinamide Metabolism": 7, 6
- "Arginine biosynthesis": 6, 7
- "Arginine and proline metabolism": 6, 6
- "Amino sugar and nucleotide sugar metabolism": 6, 6
- "Vitamin and cofactor biosynthesis, Thiamine metabolism": 6, 2
- "Nucleotide metabolism, Purine metabolism": 5, 3
- "Glutamate metabolism": 5, 4
- "Glycine and Serine Metabolism": 5, 5
- "Central carbon metabolism, Pentose phosphate pathway": 5, 3
- "Glycan degradation, Chitin degradation I (archaea)": 5, 3
- "Cyanoamino acid metabolism": 5, 1
- "Coenzyme A Biosynthesis": 5, 3
- "Glycine, serine and threonine metabolism": 4, 4
- "Cysteine Metabolism": 4, 3
- "Antioxidation": 4, 3
- "Thiamine metabolism": 4, 3
- "Histidine Metabolism": 4, 4
- "Energy metabolism": 4, 37
- "Threonine and Lysine Metabolism": 3, 4
- "Branch-chain amino acids metabolism, Valine, leucine and isoleucine biosynthesis": 3, 5
- "Nicotinate and nicotinamide metabolism": 3, 1
- "Arginine and Proline Metabolism": 3, 3
- "Riboflavin metabolism": 3, 1
- "Other": 3, 3
- "Chloroalkane and chloroalkene degradation": 3, 3
- "transport": 2, 7
- "Central carbon metabolism, Citrate cycle, Pyruvate metabolism": 2, 8
- "Central carbon metabolism, Glycolysis or Gluconeogenesis, amino acid degradation": 2, 5
- "Alanine, aspartate and glutamate metabolism": 2, 2
- "Alanine, aspartate and glutamate metabolism, CoA biosynthesis": 2, 1
- "Glycine and Theronine metaboism": 2, 2
- "Central carbon metabolism, Citrate cycle, amino acid degradation": 2, 3
- "Pyrimidine metabolism": 2, 2
- "Central carbon metabolism, Citrate cycle": 2, 3
- "Galactose metabolism, Amino sugar and nucleotide sugar metabolism": 2, 2
- "Glycan biosynthesis": 2, 2
- "Arginine biosynthesis, Alanine, aspartate and glutamate metabolism": 2, 2
- "Pantothenate and CoA biosynthesis": 2, 1
- "One carbon pool by folate": 2, 0
- "Central carbon metabolism, Citrate cycle, Glyoxylate and dicarboxylate metabolism, Carbon fixation pathways in prokaryotes": 2, 1
- "Valine, leucine and isoleucine degradation": 2, 2
- "Styrene degradation": 2, 1
- "Methionine Metabolism": 2, 4
- "Ubiquinone and other terpenoid-quinone biosynthesis": 2, 1
- "Naphthalene degradation": 2, 2
- "DMSO reduction": 1, 0
- "Nitrogen metabolism": 1, 1
- "Glutamine Metabolism, Nicotinate and Nicotinamide Metabolism": 1, 1
- "Cysteine and Serine metabolism": 1, 1
- "Branch-chain amino acids metabolism, Valine, leucine and isoleucine metabolism, Butanoate metabolism, C5-Branched dibasic acid metabolism": 1, 1
- "Glutamine Metabolism": 1, 1
- "Purine metabolism": 1, 0
- "Pyruvate metabolism": 1, 1
- "Central carbon metabolism, Citrate cycle, Glyoxylate and dicarboxylate metabolism": 1, 1
- "Monobactam biosynthesis, Sulfur metabolism": 1, 2
- "Pyrimidine metabolism, Alanine, aspartate and glutamate metabolism": 1, 2
- "Glycine, serine and threonine metabolism, Methane metabolism, Carbon metabolism": 1, 1
- "Glyoxylate and dicarboxylate metabolism": 1, 1
- "Alanine, aspartate and glutamate metabolism, Amino sugar and nucleotide sugar metabolism": 1, 2
- "sulfur metabolism": 1, 0
- "Cysteine and methionine metabolism, One carbon pool by folate": 1, 1
- "Central carbon metabolism, Pentose phosphate pathway, Nucleotide metabolism, Purine metabolism": 1, 1
- "Branch-chain amino acids metabolism, Valine, leucine and isoleucine metabolism, Pyruvate metabolism": 1, 3
- "Valine, leucine and isoleucine biosynthesis": 1, 0
- "Aromatic amino acid biosynthesis, Phenylalanine, tyrosine and tryptophan biosynthesis, Novobiocin biosynthesis": 1, 2
- "Nucleotide metabolism, DMSO reduction": 1, 1
- "Lysine degradation": 1, 0
- "Butanoate metabolism": 1, 2
- "Coenzyme A Biosynthesis, Pantothenate and CoA biosynthesis": 1, 1
- "Tryptophan metabolism": 1, 1
- "Amino Acid Metabolism": 1, 1
- "Tyrosine metabolism": 1, 2
- "Selenocompound metabolism": 1, 2
- ["Ubiquinone and other terpenoid-quinone biosynthesis", "Biosynthesis of secondary metabolites"]: 1, 1
- "Aminobenzoate degradation": 1, 1
- "Sulfur metabolism": 1, 1
- "Nucleotide metabolism, Purine Metabolism": 1, 1
- "Methane metabolism": 1, 1
- "Vitamin and cofactor biosynthesis, Riboflavin metabolism": 1, 0
- "Monobactam biosynthesis, Lysine biosynthesis": 1, 1
- "Lipoic acid metabolism": 1, 1
- "Arginine Metabolism": 1, 0
- "Acetoin production": 1, 0
- "Cysteine and Cysteine and methionine metabolism": 1, 1
- "Lipid Cell Wall Metabolism": 1, 0
- "Energy Metabolism": 1, 2
- "Central carbon metabolism, Pentose phoshate pathway": 1, 0
- "Polyamine biosynthesis, Methionine metabolism": 1, 0